Transport in an organism or community that the file does not name
Subsystem of SRR22360844_bin.10 (ParkinsonLab/Chicken_microbiome), a genome-scale metabolic model of an organism or community that the file does not name. It holds 52 reactions and 4 genes.
The model file names no subsystems; reactions are grouped by the subsystem or pathway that their identifiers have in BiGG, VMH, KEGG or MetaCyc, so a group may be only a fragment of its pathway.

1. zinc transport via ABC system (rxn05150_c0), EC 3.A.1.15.-, 7.2.2.s
   H2O [cytosol] + ATP [cytosol] + Zn2+ [extracellular space] → Phosphate [cytosol] + H+ [cytosol] + ADP [cytosol] + Zn2+ [cytosol]
   Genes: k141_7734_6835_8565

2. calcium efflux  via ABC system (rxn05513_c0), EC 3.6.3.-, 3.6.3.8, 7.2.2.h
   H2O [cytosol] + ATP [cytosol] + Ca2+ [cytosol] → Phosphate [cytosol] + H+ [cytosol] + ADP [cytosol] + Ca2+ [extracellular space]
   Genes: k141_140469_2287_2

3. calcium transport in/out via proton antiporter (rxn05514_c0), EC 2.A.19.-.-
   Ca2+ [cytosol] + 2 H+ [extracellular space] ⇌ 2 H+ [cytosol] + Ca2+ [extracellular space]

4. Mg2+-importing ATPase (rxn08924_c0), EC 3.6.3.2, 7.2.2.m
   H2O [cytosol] + ATP [cytosol] + Mg [extracellular space] → Phosphate [cytosol] + H+ [cytosol] + ADP [cytosol] + Mg [cytosol]
   Genes: k141_140469_2293_68

5. 5-Methylthio-D-ribose transport in/out via proton symport (rxn05481_c0)
   H+ [extracellular space] + 5-Methylthio-D-ribose [extracellular space] ⇌ H+ [cytosol] + 5-Methylthio-D-ribose [cytosol]

6. propionate transp or t in via proton symp or t (rxn05634_c0), EC 2.A.20.-.-
   H+ [extracellular space] + Propionate [extracellular space] ⇌ H+ [cytosol] + Propionate [cytosol]

7. (S)-Propane-1,2-diol transport via diffusion (extracellular to periplasm) (rxn07921_c0)
   1,2-Propanediol [cytosol] ⇌ 1,2-Propanediol [extracellular space]

8. acetaldehyde transport via diffusion (extracellular to periplasm) (rxn08032_c0)
   Acetaldehyde [cytosol] ⇌ Acetaldehyde [extracellular space]

9. Cyanide transport via diffusion (extracellular to periplasm) (rxn08276_c0)
   HCN [cytosol] ⇌ HCN [extracellular space]

10. Dimethyl sulfide transport via diffusion (extracellular to periplasm) (rxn08359_c0)
   Methyl sulfide [cytosol] ⇌ Methyl sulfide [extracellular space]

11. formaldehyde transport via diffusion (extracellular to periplasm) (rxn08461_c0)
   Formaldehyde [cytosol] ⇌ Formaldehyde [extracellular space]

12. Glyceraldehyde transport via diffusion (extracellular to periplasm) (rxn08635_c0)
   D-Glyceraldehyde [cytosol] ⇌ D-Glyceraldehyde [extracellular space]

13. molybdate transport via diffusion (extracellular to periplasm) (rxn08956_c0)
   Molybdate [cytosol] ⇌ Molybdate [extracellular space]

14. nitrious oxide transport via diffusion (extracellular to periplasm) (rxn08966_c0)
   Nitrous oxide [cytosol] ⇌ Nitrous oxide [extracellular space]

15. nitric oxide transport via diffusion (extracellular to periplasm) (rxn09008_c0)
   NO [cytosol] ⇌ NO [extracellular space]

16. propanal transport via diffusion (extracellular to periplasm) (rxn09169_c0)
   Propanal [cytosol] ⇌ Propanal [extracellular space]

17. Trimethylamine N-oxide transport via diffusion (extracellular to periplasm) (rxn09317_c0)
   (CH3)3NO [cytosol] ⇌ (CH3)3NO [extracellular space]

18. Methanethiol Transport (rxn10470_c0)
   MTTL [extracellular space] ⇌ MTTL [cytosol]

19. Methane Transport (rxn10471_c0)
   Methane [extracellular space] ⇌ Methane [cytosol]

20. Nitrogen exchange, diffusion (rxn10577_c0)
   N2 [extracellular space] ⇌ N2 [cytosol]

21. Ex16 (rxn31154_c0)
   hn [extracellular space] ⇌ hn [cytosol]

22. TrnRxn_cpd03662 (rxn39175_c0)
   n-Butanol [cytosol] ⇌ n-Butanol [extracellular space]

23. Acetone diffusion (rxn90022_c0)
   Acetone [cytosol] ⇌ Acetone [extracellular space]

24. rxn90023_c0
   1,3-Propanediol [cytosol] ⇌ 1,3-Propanediol [extracellular space]

25. Transport of citrate, extracellular (rxn05211_c0), EC 2.A.1.6.-
   3 H+ [extracellular space] + Citrate [extracellular space] ⇌ 3 H+ [cytosol] + Citrate [cytosol]

26. Riboflavin permease (rxn05224_c0)
   Riboflavin [extracellular space] ⇌ Riboflavin [cytosol]

27. Branched chain amino acid:H+ symporter (Leucine) (rxn05243_c0)
   H+ [extracellular space] + L-Leucine [extracellular space] ⇌ H+ [cytosol] + L-Leucine [cytosol]

28. Branched chain amino acid:H+ symporter (Isoleucine) (rxn05244_c0)
   H+ [extracellular space] + L-Isoleucine [extracellular space] ⇌ H+ [cytosol] + L-Isoleucine [cytosol]

29. GLUt2 (rxn05297_c0)
   H+ [extracellular space] + L-Glutamate [extracellular space] ⇌ H+ [cytosol] + L-Glutamate [cytosol]

30. Na+/glutamate symport (rxn05298_c0)
   Na+ [extracellular space] + L-Glutamate [extracellular space] ⇌ L-Glutamate [cytosol] + Na+ [cytosol]

31. HISt2 (rxn05299_c0)
   H+ [extracellular space] + L-Histidine [extracellular space] ⇌ H+ [cytosol] + L-Histidine [cytosol]

32. Arginine symporter (rxn05303_c0)
   H+ [extracellular space] + L-Arginine [extracellular space] ⇌ H+ [cytosol] + L-Arginine [cytosol]

33. Pantothenate reversible transport via proton symport (rxn05308_c0)
   H+ [extracellular space] + PAN [extracellular space] ⇌ H+ [cytosol] + PAN [cytosol]

34. manganese transport in via proton antiport (rxn05618_c0), EC 2.A.55.-.-
   2 H+ [cytosol] + Mn2+ [extracellular space] ⇌ Mn2+ [cytosol] + 2 H+ [extracellular space]

35. sulfate transport in via proton symport (rxn05651_c0), EC 2.A.53.-.-
   2 H+ [extracellular space] + Sulfate [extracellular space] ⇌ 2 H+ [cytosol] + Sulfate [cytosol]

36. Transport of succinate, extracellular (rxn05654_c0), EC 2.A.56.-.-
   2 H+ [extracellular space] + Succinate [extracellular space] ⇌ 2 H+ [cytosol] + Succinate [cytosol]

37. sucrose transport via PEP:Pyr PTS (rxn05655_c0)
   Phosphoenolpyruvate [cytosol] + Sucrose [extracellular space] → Pyruvate [cytosol] + 6-Phosphosucrose [cytosol]

38. L-valine transport in via proton symport (rxn05669_c0)
   H+ [extracellular space] + L-Valine [extracellular space] ⇌ H+ [cytosol] + L-Valine [cytosol]

39. Lysine/Cadaverine antiporter (periplasm) (rxn08187_c0)
   H+ [extracellular space] + L-Lysine [extracellular space] + Cadaverine [cytosol] ⇌ H+ [cytosol] + L-Lysine [cytosol] + Cadaverine [extracellular space]

40. cobalt (Co+2) transport out via proton antiport (periplasm) (rxn08240_c0)
   2 H+ [extracellular space] + Co2+ [cytosol] ⇌ 2 H+ [cytosol] + Co2+ [extracellular space]

41. copper transport out via proton antiport (rxn08275_c0)
   H+ [extracellular space] + Cu2+ [cytosol] ⇌ H+ [cytosol] + Cu2+ [extracellular space]

42. fatty-acid-CoA ligase (octadecanoate transport via vectoral Co-A coupling) (rxn08454_c0), EC 6.2.1.3
   ATP [cytosol] + CoA [cytosol] + H+ [extracellular space] + ocdca [extracellular space] → PPi [cytosol] + 2 H+ [cytosol] + AMP [cytosol] + strcoa [cytosol]

43. Thiamine transporter (rxn09657_c0)
   H+ [extracellular space] + Thiamin [extracellular space] ⇌ H+ [cytosol] + Thiamin [cytosol]

44. L-methionine reversible transport via proton symport (rxn09672_c0)
   H+ [extracellular space] + L-Methionine [extracellular space] ⇌ H+ [cytosol] + L-Methionine [cytosol]

45. NADH dehydrogenase (demethylmenaquinone-8 & 2.8 protons) (rxn10124_c0), EC 7.1.1.2, 1.6.5.3
   3.8 H+ [cytosol] + NADH [cytosol] + 2-Demethylmenaquinone 8 [cytosol] → NAD [cytosol] + 2.8 H+ [extracellular space] + 2-Demethylmenaquinol 8 [cytosol]

46. potassium sodium antiporter (rxn10820_c0)
   Na+ [extracellular space] + K+ [cytosol] ⇌ Na+ [cytosol] + K+ [extracellular space]

47. ferredoxin hydrogenase (chemiosmosis) (rxn90057_c0), EC 1.12.7.2
   4 H+ [cytosol] + 2 Reducedferredoxin [cytosol] ⇌ 2 Oxidizedferredoxin [cytosol] + 2 H+ [extracellular space] + H2 [cytosol]

48. hydrogen transport via diffusion (extracellular to periplasm) (rxn08691_c0)
   H2 [cytosol] ⇌ H2 [extracellular space]

49. calcium / sodium antiporter (1:1) (rxn08188_c0)
   Ca2+ [cytosol] + 3 Na+ [extracellular space] → Ca2+ [extracellular space] + 3 Na+ [cytosol]

50. ATP phosphohydrolase (polar-amino-acid-importing) (rxn05152_c0), EC 3.6.3.21
   H2O [cytosol] + ATP [cytosol] + L-Aspartate [extracellular space] → Phosphate [cytosol] + H+ [cytosol] + ADP [cytosol] + L-Aspartate [cytosol]

51. Cadmium-translocating P-type ATPase (rxn05516_c0), EC 3.6.3.3, 3.6.3.46, 3.A.3.-.-
   H2O [cytosol] + ATP [cytosol] + Cd2+ [cytosol] → Phosphate [cytosol] + H+ [cytosol] + ADP [cytosol] + Cd2+ [extracellular space]
   Genes: k141_140469_2293_65

52. cadmium transport in via ABC system (rxn10453_c0)
   H2O [cytosol] + ATP [cytosol] + Cd2+ [extracellular space] → Phosphate [cytosol] + H+ [cytosol] + ADP [cytosol] + Cd2+ [cytosol]
   Genes: k141_140469_2293_65

Genes: k141_7734_6835_8565, k141_140469_2287_2, k141_140469_2293_65, k141_140469_2293_68